A KEGG organism pathway
Organism: Shewanella maritima (Prokaryotes > Bacteria > other Gammaproteobacteria > Shewanella) (part 2 of 2)
The steps and any description are KEGG's general ones. This genome's genes are matched to them by orthology.

## Further reactions
- Succinate <=> Fumarate. Succinate + 2 Ferricytochrome c <=> Fumarate + 2 Ferrocytochrome c (R13137, EC 1.3.2.4). Catalysed by fumarate reductase (cytochrome): EXU30_11795.
- Fumarate + Acetoacetate <=> 4-Fumarylacetoacetate. Acetoacetate + Fumarate <=> 4-Fumarylacetoacetate + H2O (R01364, EC 3.7.1.2). Catalysed by fumarylacetoacetate (FAA) hydrolase: EXU30_17455.
- (S)-Malate <=> Glyoxylate. (S)-Malate + CoA <=> Acetyl-CoA + H2O + Glyoxylate (R00472, EC 2.3.3.9). Catalysed by malate synthase: EXU30_03980.
- Pyruvate <=> Phosphoenolpyruvate. ATP + Pyruvate <=> ADP + Phosphoenolpyruvate (R00200, EC 2.7.1.40). Catalysed by pyruvate kinase: pyk (EXU30_00430).
- Pyruvate <=> Acetyl-CoA. Pyruvate + CoA + NAD+ <=> Acetyl-CoA + CO2 + NADH + H+ (R00209, EC 1.2.1.104). Catalysed by pyruvate dehydrogenase E1 component: aceE (EXU30_11510); dihydrolipoyl dehydrogenase: lpdA (EXU30_11520); pyruvate dehydrogenase E2 component (dihydrolipoyllysine-residue acetyltransferase): aceF (EXU30_11515).
- Pyruvate <=> Acetyl-CoA. Acetyl-CoA + Formate <=> CoA + Pyruvate (R00212, EC 2.3.1.54). Catalysed by formate C-acetyltransferase: pflB (EXU30_18030).
- Succinate semialdehyde <=> Succinate. Succinate semialdehyde + NAD+ + H2O <=> Succinate + NADH + H+ (R00713, EC 1.2.1.16). Catalysed by succinate-semialdehyde dehydrogenase / glutarate-semialdehyde dehydrogenase: EXU30_04820.
- Succinate semialdehyde <=> Succinate. Succinate semialdehyde + NADP+ + H2O <=> Succinate + NADPH + H+ (R00714, EC 1.2.1.16, 1.2.1.79). Catalysed by succinate-semialdehyde dehydrogenase / glutarate-semialdehyde dehydrogenase: EXU30_04820.
- L-Glutamate <=> L-Glutamine. 2 L-Glutamate + NADP+ <=> L-Glutamine + 2-Oxoglutarate + NADPH + H+ (R00114, EC 1.4.1.13). Catalysed by glutamate synthase (NADPH) large chain: gltB; glutamate synthase (NADPH) small chain: EXU30_15305.
- L-Glutamate <=> 2-Oxoglutarate. L-Glutamate + NAD+ + H2O <=> 2-Oxoglutarate + Ammonia + NADH + H+ (R00243, EC 1.4.1.2). Catalysed by glutamate dehydrogenase: EXU30_19330.
- 2-Oxoglutarate <=> Succinyl-CoA. 2-Oxoglutarate + CoA + NAD+ <=> Succinyl-CoA + CO2 + NADH + H+ (R08549, EC 1.2.1.105). Catalysed by 2-oxoglutarate dehydrogenase E1 component: sucA (EXU30_00810); dihydrolipoyl dehydrogenase: lpdA; 2-oxoglutarate dehydrogenase E2 component (dihydrolipoamide succinyltransferase): odhB (EXU30_00805).
- L-Glutamate <=> L-Glutamyl-tRNA(Glu). tRNA(Glu) + L-Glutamate + ATP <=> L-Glutamyl-tRNA(Glu) + Diphosphate + AMP (R05578, EC 6.1.1.17). Catalysed by glutamyl-tRNA synthetase: EXU30_15855.
- L-Glutamyl-tRNA(Glu) <=> (S)-4-Amino-5-oxopentanoate. L-Glutamyl-tRNA(Glu) + NADPH + H+ <=> (S)-4-Amino-5-oxopentanoate + tRNA(Glu) + NADP+ (R04109, EC 1.2.1.70). Catalysed by glutamyl-tRNA reductase: EXU30_06015.
- (S)-4-Amino-5-oxopentanoate <=> 5-Aminolevulinate. 5-Aminolevulinate <=> (S)-4-Amino-5-oxopentanoate (R02272, EC 5.4.3.8). Catalysed by glutamate-1-semialdehyde 2,1-aminomutase: hemL (EXU30_15210).
- 5-Aminolevulinate <=> Porphobilinogen. 2 5-Aminolevulinate <=> Porphobilinogen + 2 H2O (R00036, EC 4.2.1.24). Catalysed by porphobilinogen synthase: hemB (EXU30_13360).
- Porphobilinogen <=> Hydroxymethylbilane. 4 Porphobilinogen + H2O <=> Hydroxymethylbilane + 4 Ammonia (R00084, EC 2.5.1.61). Catalysed by hydroxymethylbilane synthase: hemC (EXU30_12970).
- Hydroxymethylbilane <=> Uroporphyrinogen III. Hydroxymethylbilane <=> Uroporphyrinogen III + H2O (R03165, EC 4.2.1.75). Catalysed by uroporphyrinogen-III synthase: EXU30_12965.
- Uroporphyrinogen III <=> Precorrin 2. 2 S-Adenosyl-L-methionine + Uroporphyrinogen III <=> 2 S-Adenosyl-L-homocysteine + Precorrin 2 (R03194, EC 2.1.1.107). Catalysed by uroporphyrin-III C-methyltransferase: cobA (EXU30_00770), cobA (EXU30_14315); uroporphyrin-III C-methyltransferase: EXU30_12960.
- Isocitrate <=> Glyoxylate. Isocitrate <=> Succinate + Glyoxylate (R00479, EC 4.1.3.1). Catalysed by isocitrate/methylisocitrate lyase: aceA.
- Isocitrate <=> 2-Oxoglutarate. Isocitrate + NAD+ <=> 2-Oxoglutarate + CO2 + NADH + H+ (R00709, EC 1.1.1.41). Catalysed by isocitrate dehydrogenase (NAD+): EXU30_03205.
- 3-Phospho-D-glycerate <=> 3-Phosphonooxypyruvate. 3-Phospho-D-glycerate + NAD+ <=> 3-Phosphonooxypyruvate + NADH + H+ (R01513, EC 1.1.1.95). Catalysed by D-3-phosphoglycerate dehydrogenase / 2-oxoglutarate reductase: EXU30_07565.
- D-Fructose 6-phosphate <=> D-Erythrose 4-phosphate. D-Fructose 6-phosphate + Orthophosphate <=> Acetyl phosphate + D-Erythrose 4-phosphate + H2O (R00761, EC 4.1.2.22). Catalysed by xylulose-5-phosphate/fructose-6-phosphate phosphoketolase: EXU30_15610.
- D-Ribose 5-phosphate <=> 5-Phospho-alpha-D-ribose 1-diphosphate. ATP + D-Ribose 5-phosphate <=> AMP + 5-Phospho-alpha-D-ribose 1-diphosphate (R01049, EC 2.7.6.1). Catalysed by ribose-phosphate pyrophosphokinase: EXU30_06030.
- Glutaconyl-1-CoA <=> Crotonoyl-CoA. Glutaconyl-1-CoA <=> Crotonoyl-CoA + CO2 (R03028, EC 1.3.8.6, 7.2.4.5). Catalysed by carboxybiotin decarboxylase: EXU30_05080.
- L-Serine <=> O-Acetyl-L-serine. L-Serine + Acetyl-CoA <=> O-Acetyl-L-serine + CoA (R00586, EC 2.3.1.30). Catalysed by serine O-acetyltransferase: cysE (EXU30_18280).
- Hydrogen sulfide + O-Acetyl-L-serine <=> Acetate + L-Cysteine. O-Acetyl-L-serine + Hydrogen sulfide <=> L-Cysteine + Acetate (R00897, EC 2.5.1.47). Catalysed by cysteine synthase: cysK (EXU30_02120).
- L-Serine <=> 5,10-Methylenetetrahydromethanopterin. L-Serine + 5,6,7,8-Tetrahydromethanopterin <=> 5,10-Methylenetetrahydromethanopterin + Glycine + H2O (R09099, EC 2.1.2.1). Catalysed by glycine hydroxymethyltransferase: EXU30_05270.
- 2-Phospho-D-glycerate <=> 3-Phospho-D-glycerate (R01518, EC 5.4.2.12). Catalysed by 2,3-bisphosphoglycerate-independent phosphoglycerate mutase: EXU30_10625.
- alpha-D-Glucose 6-phosphate <=> beta-D-Fructose 6-phosphate (R02740, EC 5.3.1.9). Catalysed by glucose-6-phosphate isomerase: EXU30_15595.
- Homogentisate <=> 4-Maleylacetoacetate. Homogentisate + Oxygen <=> 4-Maleylacetoacetate (R02519, EC 1.13.11.5). Catalysed by homogentisate 1,2-dioxygenase: EXU30_18660.
- 4-Maleylacetoacetate <=> 4-Fumarylacetoacetate (R03181, EC 5.2.1.2). Catalysed by maleylacetoacetate isomerase: maiA (EXU30_17460).
- 4-Hydroxybenzoate <=> Phenol. 4-Hydroxybenzoate <=> Phenol + CO2 (R01238, EC 4.1.1.61). Catalysed by flavin prenyltransferase: EXU30_13475.
- Formate <=> CO2. Formate + NAD+ <=> H+ + CO2 + NADH (R00519, EC 1.17.1.9). Catalysed by formate dehydrogenase major subunit: EXU30_07415, EXU30_09730, EXU30_09750; formate dehydrogenase iron-sulfur subunit: EXU30_09725, EXU30_09745; formate dehydrogenase subunit gamma: EXU30_09720, EXU30_09740.
- S-(Hydroxymethyl)glutathione <=> S-Formylglutathione. S-(Hydroxymethyl)glutathione + NAD+ <=> S-Formylglutathione + NADH + H+ (R06983, EC 1.1.1.284). Catalysed by S-(hydroxymethyl)glutathione dehydrogenase / alcohol dehydrogenase: EXU30_10310.
- S-Formylglutathione <=> Formate. S-Formylglutathione + H2O <=> Formate + Glutathione (R00527, EC 3.1.2.12). Catalysed by S-formylglutathione hydrolase: fghA (EXU30_10305).
- D-Gluconic acid <=> 6-Phospho-D-gluconate. ATP + D-Gluconic acid <=> ADP + 6-Phospho-D-gluconate (R01737, EC 2.7.1.12). Catalysed by gluconokinase: EXU30_12465.
- L-Aspartate 4-semialdehyde <=> (2S,4S)-4-Hydroxy-2,3,4,5-tetrahydrodipicolinate. L-Aspartate 4-semialdehyde + Pyruvate <=> (2S,4S)-4-Hydroxy-2,3,4,5-tetrahydrodipicolinate + H2O (R10147, EC 4.3.3.7). Catalysed by 4-hydroxy-tetrahydrodipicolinate synthase: EXU30_19915.
- 3-Hydroxypimeloyl-CoA <=> 3-Oxopimeloyl-CoA. 3-Hydroxypimeloyl-CoA + NAD+ <=> 3-Oxopimeloyl-CoA + NADH + H+ (R05305, EC 1.1.1.35). Catalysed by 3-hydroxyacyl-CoA dehydrogenase / enoyl-CoA hydratase / 3-hydroxybutyryl-CoA epimerase: fadJ; 3-hydroxyacyl-CoA dehydrogenase / enoyl-CoA hydratase / 3-hydroxybutyryl-CoA epimerase / enoyl-CoA isomerase: fadB.
- 3-Oxopimeloyl-CoA <=> Glutaryl-CoA. 3-Oxopimeloyl-CoA + CoA <=> Glutaryl-CoA + Acetyl-CoA (R05586, EC 2.3.1.16). Catalysed by acetyl-CoA acyltransferase: fadA, fadI.
- Ammonia <=> L-Glutamine. ATP + L-Glutamate + Ammonia <=> ADP + Orthophosphate + L-Glutamine (R00253, EC 6.3.1.2). Catalysed by glutamine synthetase: EXU30_12490.
- Dimethyl sulfide <=> Dimethyl sulfoxide. Dimethyl sulfide + Menaquinone + H2O <=> Dimethyl sulfoxide + Menaquinol (R09501, EC 1.8.5.3). Catalysed by anaerobic dimethyl sulfoxide reductase subunit A: EXU30_12235, EXU30_12270; anaerobic dimethyl sulfoxide reductase subunit B: EXU30_12225, dmsB (EXU30_12230), dmsB (EXU30_12265).
- Acrylic acid <=> Propanoate (R13556, EC 1.3.-.-). Catalysed by acrylate reductase flavoprotein subunit: EXU30_09320; acrylate reductase cytochrome subunit: EXU30_09315.
- 3'-Phosphoadenylyl sulfate <=> Adenylyl sulfate. 3'-Phosphoadenylyl sulfate + H2O <=> Adenylyl sulfate + Orthophosphate (R00508, EC 3.1.3.7). Catalysed by 3'(2'), 5'-bisphosphate nucleotidase: cysQ (EXU30_09505), cysQ (EXU30_17400).
- O-Succinyl-L-homoserine + Hydrogen sulfide <=> L-Homocysteine + Succinate (R01288, EC 2.5.1.48). Catalysed by cystathionine gamma-synthase: metB (EXU30_07180).
- Thiosulfate <=> Sulfite. Thiosulfate + Cyanide ion <=> Sulfite + Thiocyanate (R01931, EC 2.8.1.1). Catalysed by thiosulfate sulfurtransferase: glpE (EXU30_10900); thiosulfate sulfurtransferase: EXU30_16430.
- Thiosulfate <=> Hydrogen sulfide. Thiosulfate + Menaquinol <=> Sulfite + Hydrogen sulfide + Menaquinone (R10149, EC 1.8.5.5). Catalysed by thiosulfate reductase / polysulfide reductase chain A: phsA (EXU30_13320).
- D-Glucose 1-phosphate <=> UDP-glucose. UTP + D-Glucose 1-phosphate <=> Diphosphate + UDP-glucose (R00289, EC 2.7.7.9). Catalysed by UTP--glucose-1-phosphate uridylyltransferase: galU (EXU30_02655), galU (EXU30_03370).
- UDP-glucose <=> UDP-glucuronate. UDP-glucose + H2O + 2 NAD+ <=> UDP-glucuronate + 2 NADH + 2 H+ (R00286, EC 1.1.1.22). Catalysed by UDPglucose 6-dehydrogenase: EXU30_03490, EXU30_10540.
- O-Phospho-L-serine <=> L-Serine. O-Phospho-L-serine + H2O <=> L-Serine + Orthophosphate (R00582, EC 3.1.3.3). Catalysed by phosphoserine phosphatase: serB (EXU30_05370).
- (R)-Lactate <=> Pyruvate. (R)-Lactate + NAD+ <=> Pyruvate + NADH + H+ (R00704, EC 1.1.1.28). Catalysed by D-lactate dehydrogenase: EXU30_07780.
- Ethanol <=> Acetaldehyde. Ethanol + NAD+ <=> Acetaldehyde + NADH + H+ (R00754, EC 1.1.1.1). Catalysed by S-(hydroxymethyl)glutathione dehydrogenase / alcohol dehydrogenase: EXU30_10310; alcohol dehydrogenase: yiaY (EXU30_03310).
- alpha-D-Glucose <=> beta-D-Glucose (R01602, EC 5.1.3.3). Catalysed by aldose 1-epimerase: EXU30_11775.
- D-Glucono-1,5-lactone <=> D-Gluconic acid. D-Glucono-1,5-lactone + H2O <=> D-Gluconic acid (R01519, EC 3.1.1.17). Catalysed by gluconolactonase: EXU30_01760.
- D-Glucose 1-phosphate <=> alpha-D-Glucose 6-phosphate (R00959, EC 5.4.2.2). Catalysed by phosphoglucomutase: EXU30_19600.
- Butanoyl-CoA <=> Crotonoyl-CoA. Butanoyl-CoA + NAD+ <=> Crotonoyl-CoA + NADH + H+ (R01171, EC 1.3.1.44). Catalysed by enoyl-[acyl-carrier protein] reductase / trans-2-enoyl-CoA reductase (NAD+): EXU30_16980.
- Pyridoxamine <=> Pyridoxal. Pyridoxamine + H2O + Oxygen <=> Pyridoxal + Ammonia + Hydrogen peroxide (R01710, EC 1.4.3.5). Catalysed by pyridoxamine 5'-phosphate oxidase: pdxH (EXU30_01170).
- Pyridoxine <=> Pyridoxal. Pyridoxine + Oxygen <=> Pyridoxal + Hydrogen peroxide (R01711, EC 1.4.3.5). Catalysed by pyridoxamine 5'-phosphate oxidase: pdxH.
- L-Homoserine <=> O-Phospho-L-homoserine. ATP + L-Homoserine <=> ADP + O-Phospho-L-homoserine (R01771, EC 2.7.1.39). Catalysed by homoserine kinase: EXU30_15575.
- O-Phospho-L-homoserine <=> L-Threonine. O-Phospho-L-homoserine + H2O <=> L-Threonine + Orthophosphate (R01466, EC 4.2.3.1). Catalysed by threonine synthase: EXU30_15580.
- L-Threonine <=> Glycine. L-Threonine <=> Glycine + Acetaldehyde (R00751, EC 4.1.2.48). Catalysed by threonine aldolase: EXU30_03320.
- L-Homoserine <=> L-Aspartate 4-semialdehyde. L-Homoserine + NAD+ <=> L-Aspartate 4-semialdehyde + NADH + H+ (R01773, EC 1.1.1.3). Catalysed by bifunctional aspartokinase / homoserine dehydrogenase 1: thrA.
- L-Homoserine <=> L-Aspartate 4-semialdehyde. L-Homoserine + NADP+ <=> L-Aspartate 4-semialdehyde + NADPH + H+ (R01775, EC 1.1.1.3). Catalysed by bifunctional aspartokinase / homoserine dehydrogenase 1: thrA.
- L-Homoserine <=> O-Succinyl-L-homoserine. Succinyl-CoA + L-Homoserine <=> CoA + O-Succinyl-L-homoserine (R01777, EC 2.3.1.46). Catalysed by homoserine O-succinyltransferase/O-acetyltransferase: EXU30_17490.
- epsilon-Caprolactone <=> 6-Hydroxyhexanoic acid. epsilon-Caprolactone + H2O <=> 6-Hydroxyhexanoic acid (R03751, EC 3.1.1.17). Catalysed by gluconolactonase: EXU30_01760.
- N-Succinyl-LL-2,6-diaminoheptanedioate <=> LL-2,6-Diaminoheptanedioate. N-Succinyl-LL-2,6-diaminoheptanedioate + H2O <=> Succinate + LL-2,6-Diaminoheptanedioate (R02734, EC 3.5.1.18). Catalysed by succinyl-diaminopimelate desuccinylase: dapE (EXU30_01040).
- LL-2,6-Diaminoheptanedioate <=> meso-2,6-Diaminoheptanedioate (R02735, EC 5.1.1.7). Catalysed by diaminopimelate epimerase: EXU30_12995.
- meso-2,6-Diaminoheptanedioate <=> L-Lysine. meso-2,6-Diaminoheptanedioate <=> L-Lysine + CO2 (R00451, EC 4.1.1.20). Catalysed by diaminopimelate decarboxylase: lysA (EXU30_12990).
- 2-Carboxy-2,5-dihydro-5-oxofuran-2-acetate <=> 2-Oxo-2,3-dihydrofuran-5-acetate. 2-Carboxy-2,5-dihydro-5-oxofuran-2-acetate <=> 2-Oxo-2,3-dihydrofuran-5-acetate + CO2 (R03470, EC 4.1.1.44). Catalysed by 4-carboxymuconolactone decarboxylase: EXU30_07905.
- 3-Hydroxy-3-(4-methylpent-3-en-1-yl)glutaryl-CoA <=> 7-Methyl-3-oxo-6-octenoyl-CoA. 3-Hydroxy-3-(4-methylpent-3-en-1-yl)glutaryl-CoA <=> 7-Methyl-3-oxo-6-octenoyl-CoA + Acetate (R08090, EC 4.1.3.4). Catalysed by hydroxymethylglutaryl-CoA lyase: EXU30_15760.
- 7-Methyl-3-oxo-6-octenoyl-CoA <=> 5-Methylhex-4-enoyl-CoA + Acetyl-CoA. 7-Methyl-3-oxo-6-octenoyl-CoA + CoA <=> 5-Methylhex-4-enoyl-CoA + Acetyl-CoA (R08091, EC 2.3.1.16). Catalysed by acetyl-CoA acyltransferase: fadA, fadI.
- (2E)-5-Methylhexa-2,4-dienoyl-CoA <=> 3-Hydroxy-5-methylhex-4-enoyl-CoA. (2E)-5-Methylhexa-2,4-dienoyl-CoA + H2O <=> 3-Hydroxy-5-methylhex-4-enoyl-CoA (R08093, EC 4.2.1.17). Catalysed by 3-hydroxyacyl-CoA dehydrogenase / enoyl-CoA hydratase / 3-hydroxybutyryl-CoA epimerase: fadJ; 3-hydroxyacyl-CoA dehydrogenase / enoyl-CoA hydratase / 3-hydroxybutyryl-CoA epimerase / enoyl-CoA isomerase: fadB.
- 3-Hydroxy-5-methylhex-4-enoyl-CoA <=> 5-Methyl-3-oxo-4-hexenoyl-CoA. 3-Hydroxy-5-methylhex-4-enoyl-CoA + NAD+ <=> 5-Methyl-3-oxo-4-hexenoyl-CoA + NADH + H+ (R08094, EC 1.1.1.35). Catalysed by 3-hydroxyacyl-CoA dehydrogenase / enoyl-CoA hydratase / 3-hydroxybutyryl-CoA epimerase: fadJ; 3-hydroxyacyl-CoA dehydrogenase / enoyl-CoA hydratase / 3-hydroxybutyryl-CoA epimerase / enoyl-CoA isomerase: fadB.
- 5-Methyl-3-oxo-4-hexenoyl-CoA <=> 3-Methylcrotonyl-CoA. 5-Methyl-3-oxo-4-hexenoyl-CoA + CoA <=> 3-Methylcrotonyl-CoA + Acetyl-CoA (R08095, EC 2.3.1.16). Catalysed by acetyl-CoA acyltransferase: fadA, fadI.
- O-Phospho-L-serine <=> 3-Phosphonooxypyruvate. O-Phospho-L-serine + 2-Oxoglutarate <=> 3-Phosphonooxypyruvate + L-Glutamate (R04173, EC 2.6.1.52). Catalysed by phosphoserine aminotransferase: serC (EXU30_00440).
- 2,3,4,5-Tetrahydrodipicolinate <=> (2S,4S)-4-Hydroxy-2,3,4,5-tetrahydrodipicolinate. 2,3,4,5-Tetrahydrodipicolinate + NAD+ + H2O <=> (2S,4S)-4-Hydroxy-2,3,4,5-tetrahydrodipicolinate + NADH + H+ (R04198, EC 1.17.1.8). Catalysed by 4-hydroxy-tetrahydrodipicolinate reductase: EXU30_05530.
- 2,3,4,5-Tetrahydrodipicolinate <=> (2S,4S)-4-Hydroxy-2,3,4,5-tetrahydrodipicolinate. 2,3,4,5-Tetrahydrodipicolinate + NADP+ + H2O <=> (2S,4S)-4-Hydroxy-2,3,4,5-tetrahydrodipicolinate + NADPH + H+ (R04199, EC 1.17.1.8). Catalysed by 4-hydroxy-tetrahydrodipicolinate reductase: EXU30_05530.
- 2,3,4,5-Tetrahydrodipicolinate <=> N-Succinyl-2-L-amino-6-oxoheptanedioate. Succinyl-CoA + 2,3,4,5-Tetrahydrodipicolinate + H2O <=> CoA + N-Succinyl-2-L-amino-6-oxoheptanedioate (R04365, EC 2.3.1.117). Catalysed by 2,3,4,5-tetrahydropyridine-2,6-dicarboxylate N-succinyltransferase: dapD (EXU30_17095).
- N-Succinyl-LL-2,6-diaminoheptanedioate <=> N-Succinyl-2-L-amino-6-oxoheptanedioate. N-Succinyl-LL-2,6-diaminoheptanedioate + 2-Oxoglutarate <=> N-Succinyl-2-L-amino-6-oxoheptanedioate + L-Glutamate (R04475, EC 2.6.1.17). Catalysed by acetylornithine/N-succinyldiaminopimelate aminotransferase: EXU30_06475.
- trans-3-Chloro-2-propene-1-ol <=> trans-3-Chloroallyl aldehyde. trans-3-Chloro-2-propene-1-ol + NAD+ <=> trans-3-Chloroallyl aldehyde + NADH + H+ (R05233, EC 1.1.1.1). Catalysed by S-(hydroxymethyl)glutathione dehydrogenase / alcohol dehydrogenase: EXU30_10310; alcohol dehydrogenase: yiaY.
- cis-3-Chloro-2-propene-1-ol <=> cis-3-Chloroallyl aldehyde. cis-3-Chloro-2-propene-1-ol + NAD+ <=> cis-3-Chloroallyl aldehyde + NADH + H+ (R05234, EC 1.1.1.1). Catalysed by S-(hydroxymethyl)glutathione dehydrogenase / alcohol dehydrogenase: EXU30_10310; alcohol dehydrogenase: yiaY.
- Benzoylacetyl-CoA <=> Benzoyl-CoA. Benzoylacetyl-CoA + CoA <=> Benzoyl-CoA + Acetyl-CoA (R05506, EC 2.3.1.16). Catalysed by acetyl-CoA acyltransferase: fadA, fadI.
- 1-Hydroxymethylnaphthalene <=> 1-Naphthaldehyde. 1-Hydroxymethylnaphthalene + NAD+ <=> 1-Naphthaldehyde + NADH + H+ (R06917, EC 1.1.1.1). Catalysed by S-(hydroxymethyl)glutathione dehydrogenase / alcohol dehydrogenase: EXU30_10310; alcohol dehydrogenase: yiaY.
- (2-Naphthyl)methanol <=> 2-Naphthaldehyde. (2-Naphthyl)methanol + NAD+ <=> 2-Naphthaldehyde + NADH + H+ (R06927, EC 1.1.1.1). Catalysed by S-(hydroxymethyl)glutathione dehydrogenase / alcohol dehydrogenase: EXU30_10310; alcohol dehydrogenase: yiaY.
- Trinitrotoluene <=> 4-Hydroxylamino-2,6-dinitrotoluene. Trinitrotoluene + 2 NADPH + 2 H+ <=> 4-Hydroxylamino-2,6-dinitrotoluene + 2 NADP+ + H2O (R08014, EC 1.-.-.-). Catalysed by N-ethylmaleimide reductase: EXU30_18685, EXU30_18690.
- Trinitrotoluene <=> 4-Hydroxylamino-2,6-dinitrotoluene. Trinitrotoluene + 2 NADH + 2 H+ <=> 4-Hydroxylamino-2,6-dinitrotoluene + 2 NAD+ + H2O (R08017, EC 1.-.-.-). Catalysed by N-ethylmaleimide reductase: EXU30_18685, EXU30_18690.
- Trinitrotoluene <=> 2-Hydroxylamino-4,6-dinitrotoluene. Trinitrotoluene + 2 NADH + 2 H+ <=> 2-Hydroxylamino-4,6-dinitrotoluene + 2 NAD+ + H2O (R08042, EC 1.-.-.-). Catalysed by N-ethylmaleimide reductase: EXU30_18685, EXU30_18690.
- 3,24-Dioxocholest-4-en-26-oyl-CoA <=> 3-Oxochol-4-en-24-oyl-CoA. 3,24-Dioxocholest-4-en-26-oyl-CoA + CoA <=> 3-Oxochol-4-en-24-oyl-CoA + Propanoyl-CoA (R13467, EC 2.3.1.16). Catalysed by acetyl-CoA acyltransferase: fadA, fadI.
- 3,22-Dioxochol-4-en-24-oyl-CoA <=> 3-Oxopregnene-20-carboxyl-CoA. 3,22-Dioxochol-4-en-24-oyl-CoA + CoA <=> 3-Oxopregnene-20-carboxyl-CoA + Acetyl-CoA (R13471, EC 2.3.1.16). Catalysed by acetyl-CoA acyltransferase: fadA, fadI.
- 3-[(3aS,4S,5R,7aS)-5-Hydroxy-7a-methyl-1-oxooctahydro-1H-inden-4-yl]-3-oxopropanoyl-CoA <=> (3aS,4S,5R,7aS)-5-Hydroxy-7a-methyl-1-oxooctahydro-1H-indene-4-carboxyl-CoA + Acetyl-CoA. 3-[(3aS,4S,5R,7aS)-5-Hydroxy-7a-methyl-1-oxooctahydro-1H-inden-4-yl]-3-oxopropanoyl-CoA + CoA <=> (3aS,4S,5R,7aS)-5-Hydroxy-7a-methyl-1-oxooctahydro-1H-indene-4-carboxyl-CoA + Acetyl-CoA (R13479, EC 2.3.1.16). Catalysed by acetyl-CoA acyltransferase: fadA, fadI.
- 9-Carboxy-6-methyl-3,7-dioxononanoyl-CoA <=> 7-Carboxy-4-methyl-5-oxoheptanoyl-CoA. 9-Carboxy-6-methyl-3,7-dioxononanoyl-CoA + CoA <=> 7-Carboxy-4-methyl-5-oxoheptanoyl-CoA + Acetyl-CoA (R13483, EC 2.3.1.16). Catalysed by acetyl-CoA acyltransferase: fadA, fadI.

## Other genes on the map
- fdx (EXU30_18315): ISC system 2Fe-2S type ferredoxin [K04755]
- EXU30_09965: cupin domain-containing protein [K26933; EC 4.2.99.25]

This pathway is Microbial metabolism in diverse environments - Shewanella maritima.
KEGG pathway smai01120

## Modules complete in this genome
- Pentose phosphate pathway (Pentose phosphate cycle) (M00004)
- Pentose phosphate pathway, oxidative phase, glucose-6P => ribulose-5P (M00006)
- Pentose phosphate pathway, non-oxidative phase, fructose-6P => ribose-5P (M00007)
- Entner-Doudoroff pathway, glucose-6P => glyceraldehyde-3P + pyruvate (M00008)
- Assimilatory sulfate reduction, sulfate => H2S (M00176)
- Dissimilatory nitrate reduction, nitrate => ammonia (M00530)
- Phosphate acetyltransferase-acetate kinase pathway, acetyl-CoA => acetate (M00579)
- CAM (Crassulacean acid metabolism), dark (M00168)
- Methylcitrate cycle (M00982)
